A KEGG organism pathway
Organism: Paenibacillus polymyxa CR1 (Prokaryotes > Bacteria > Bacilli > Paenibacillus) (part 7 of 7)
Projected from a reference pathway through KEGG orthologs, so not all of it need apply to this organism.

Further reactions:
  3-D-Glucosyl-1,2-diacylglycerol <=> Diglucosyldiacylglycerol. 3-D-Glucosyl-1,2-diacylglycerol + UDP-glucose <=> Diglucosyldiacylglycerol + UDP (R04377, EC 2.4.1.315). Catalysed by processive 1,2-diacylglycerol beta-glucosyltransferase: X809_02595, X809_07665, X809_38170.
  Diglucosyldiacylglycerol <=> Glycerophosphoglycoglycerolipid. Phosphatidylglycerol + Diglucosyldiacylglycerol <=> 1,2-Diacyl-sn-glycerol + Glycerophosphoglycoglycerolipid (R05081, EC 2.7.8.20). Catalysed by lipoteichoic acid synthase: X809_09095.
  alpha-Kojibiosyldiacylglycerol <=> Glycerophosphoglycoglycerolipid. Phosphatidylglycerol + alpha-Kojibiosyldiacylglycerol <=> 1,2-Diacyl-sn-glycerol + Glycerophosphoglycoglycerolipid (R10849, EC 2.7.8.20). Catalysed by lipoteichoic acid synthase: X809_09095.
  N-Acetyl-D-glucosamine 6-phosphate <=> D-Glucosamine 6-phosphate. N-Acetyl-D-glucosamine 6-phosphate + H2O <=> D-Glucosamine 6-phosphate + Acetate (R02059, EC 3.5.1.25). Catalysed by N-acetylglucosamine-6-phosphate deacetylase: X809_36080.
  N-Acetyl-D-glucosamine 6-phosphate <=> N-Acetyl-D-mannosamine 6-phosphate (R02087, EC 5.1.3.9). Catalysed by N-acylglucosamine-6-phosphate 2-epimerase: X809_01530.
  3-(Methylthio)propanoate <=> 1,2-Dihydroxy-5-(methylthio)pent-1-en-3-one. 1,2-Dihydroxy-5-(methylthio)pent-1-en-3-one + Oxygen <=> 3-(Methylthio)propanoate + Formate + CO (R07363, EC 1.13.11.53). Catalysed by 1,2-dihydroxy-3-keto-5-methylthiopentene dioxygenase: X809_30105.
  Phytic acid <=> D-myo-Inositol 1,2,4,5,6-pentakisphosphate. Phytic acid + H2O <=> D-myo-Inositol 1,2,4,5,6-pentakisphosphate + Orthophosphate (R03371, EC 3.1.3.8). Catalysed by 3-phytase: X809_00805.
  Lactosylceramide <=> Globotriaosylceramide. H2O + Globotriaosylceramide <=> D-Galactose + Lactosylceramide (R05961, EC 3.2.1.22). Catalysed by alpha-galactosidase: X809_02520, X809_03445, X809_11935, X809_27945.
  Pectate <=> 4-(4-Deoxy-alpha-D-gluc-4-enuronosyl)-D-galacturonate. Pectate <=> 4-(4-Deoxy-alpha-D-gluc-4-enuronosyl)-D-galacturonate + Pectate (R02361, EC 4.2.2.2). Catalysed by pectate lyase: X809_00940, X809_34585; pectate lyase C: X809_04310.
  5-Dehydro-4-deoxy-D-glucuronate <=> (4S)-4,6-Dihydroxy-2,5-dioxohexanoate (R04383, EC 5.3.1.17). Catalysed by 4-deoxy-L-threo-5-hexosulose-uronate ketol-isomerase: X809_40645.
  4-Deoxy-L-threo-hex-4-enopyranuronate <=> 5-Dehydro-4-deoxy-D-glucuronate (R13196, EC 4.2.99.25). Catalysed by unsaturated pyranuronate lyase: X809_34495.
  CDP-diacylglycerol <=> Phosphatidylglycerophosphate. CDP-diacylglycerol + sn-Glycerol 3-phosphate <=> CMP + Phosphatidylglycerophosphate (R01801, EC 2.7.8.5). Catalysed by CDP-diacylglycerol---glycerol-3-phosphate 3-phosphatidyltransferase: X809_10575.
  Phosphatidylglycerophosphate <=> Phosphatidylglycerol. Phosphatidylglycerophosphate + H2O <=> Phosphatidylglycerol + Orthophosphate (R02029, EC 3.1.3.27). Catalysed by phosphatidylglycerophosphatase: X809_33200.
  Cardiolipin <=> Phosphatidylglycerol. 2 Phosphatidylglycerol <=> Cardiolipin + Glycerol (R07390, EC 2.7.8.-). Catalysed by cardiolipin synthase A/B: X809_05995, X809_39925, X809_39930.
  D-Glucose 6-phosphate <=> D-Glucose. ATP + D-Glucose <=> ADP + D-Glucose 6-phosphate (R00299, EC 2.7.1.2). Catalysed by glucokinase: X809_00585, X809_01540.
  D-Glucose 6-phosphate <=> D-Fructose 6-phosphate (R00771, EC 5.3.1.9). Catalysed by glucose-6-phosphate isomerase: X809_07025.
  Lactosylceramide <=> Glucosylceramide. Lactosylceramide + H2O <=> Glucosylceramide + D-Galactose (R03355, EC 3.2.1.23). Catalysed by beta-galactosidase: X809_00900, X809_02845, X809_28840, X809_40820.
  Glutathione disulfide <=> Glutathione. Hydrogen peroxide + 2 Glutathione <=> Glutathione disulfide + 2 H2O (R00274, EC 1.11.1.9). Catalysed by glutathione peroxidase: X809_06855, X809_40025, X809_41385.
  Peptide <=> L-Proline. Peptide + H2O <=> L-Proline + Peptide (R00135, EC 3.4.11.5). Catalysed by proline iminopeptidase: X809_27905.
  4-Hydroxy-2-oxoglutarate <=> Glyoxylate. 4-Hydroxy-2-oxoglutarate <=> Pyruvate + Glyoxylate (R00470, EC 4.1.3.42). Catalysed by 2-dehydro-3-deoxyphosphogluconate aldolase / (4S)-4-hydroxy-2-oxoglutarate aldolase: X809_40640.
  L-Asparagine <=> L-Aspartate. L-Asparagine + H2O <=> L-Aspartate + Ammonia (R00485, EC 3.5.1.1). Catalysed by L-asparaginase: X809_03740, X809_41210.
  L-Asparagine <=> L-Aspartate. ATP + L-Aspartate + L-Glutamine + H2O <=> AMP + Diphosphate + L-Asparagine + L-Glutamate (R00578, EC 6.3.5.4). Catalysed by asparagine synthase (glutamine-hydrolysing): X809_06015, X809_35855.
  ITP <=> IMP. ITP + H2O <=> IMP + Diphosphate (R00720, EC 3.6.1.66). Catalysed by XTP/dITP diphosphohydrolase: X809_35860.
  ITP <=> IDP. ATP + IDP <=> ADP + ITP (R00722, EC 2.7.4.6). Catalysed by nucleoside-diphosphate kinase: X809_31005.
  Ethanol <=> Acetaldehyde. Ethanol + NADP+ <=> Acetaldehyde + NADPH + H+ (R00746, EC 1.1.1.2). Catalysed by alcohol dehydrogenase (NADP+): X809_04160.
  Ethanol <=> Acetaldehyde. Ethanol + NAD+ <=> Acetaldehyde + NADH + H+ (R00754, EC 1.1.1.1). Catalysed by acetaldehyde dehydrogenase / alcohol dehydrogenase: X809_31630; alcohol dehydrogenase, propanol-preferring: adhP, X809_28720.
  D-Sorbitol <=> D-Fructose. D-Sorbitol + NAD+ <=> D-Fructose + NADH + H+ (R00875, EC 1.1.1.14). Catalysed by L-iditol 2-dehydrogenase: X809_29035.
  D-Ribose <=> D-Ribose 5-phosphate. ATP + D-Ribose <=> ADP + D-Ribose 5-phosphate (R01051, EC 2.7.1.15). Catalysed by ribokinase: X809_29735.
  ADP-ribose <=> D-Ribose 5-phosphate. ADP-ribose + H2O <=> AMP + D-Ribose 5-phosphate (R01054, EC 3.6.1.13, 3.6.1.-). Catalysed by ADP-ribose diphosphatase: X809_31355.
  Butanal <=> Butanoyl-CoA. Butanal + CoA + NAD+ <=> Butanoyl-CoA + NADH + H+ (R01172, EC 1.2.1.10). Catalysed by acetaldehyde dehydrogenase / alcohol dehydrogenase: X809_31630.
  O-Acetyl-L-homoserine <=> L-Homocysteine. O-Acetyl-L-homoserine + Hydrogen sulfide <=> L-Homocysteine + Acetate (R01287, EC 2.5.1.49). Catalysed by O-acetylhomoserine (thiol)-lyase: X809_02300.
  2-Oxosuccinamate <=> Oxaloacetate. 2-Oxosuccinamate + H2O <=> Oxaloacetate + Ammonia (R00348, EC 3.5.1.3). Catalysed by omega-amidase: X809_30725.
  Acyl-[acyl-carrier protein] <=> trans-2,3-Dehydroacyl-[acyl-carrier protein]. Acyl-[acyl-carrier protein] + NADP+ <=> trans-2,3-Dehydroacyl-[acyl-carrier protein] + NADPH + H+ (R01404, EC 1.3.1.10). Catalysed by enoyl-[acyl-carrier protein] reductase I: X809_00395.
  1,4-beta-D-Xylan <=> D-Xylose. D-Xylose + 1,4-beta-D-Xylan <=> 1,4-beta-D-Xylan + H2O (R01433, EC 3.2.1.37). Catalysed by xylan 1,4-beta-xylosidase: X809_32490; xylan 1,4-beta-xylosidase: X809_41010.
  D-Xylose <=> D-Xylonolactone. D-Xylose + NAD+ <=> D-Xylonolactone + NADH + H+ (R01429, EC 1.1.1.121, 1.1.1.175). Catalysed by D-xylose 1-dehydrogenase (NADP+, D-xylono-1,5-lactone-forming): X809_10930.
  D-Xylose <=> D-Xylonolactone. D-Xylose + NADP+ <=> D-Xylonolactone + NADPH + H+ (R01430, EC 1.1.1.179). Catalysed by dihydrodiol dehydrogenase / D-xylose 1-dehydrogenase (NADP): X809_04420; D-xylose 1-dehydrogenase (NADP+, D-xylono-1,5-lactone-forming): X809_10930.
  D-Xylose <=> D-Xylulose (R01432, EC 5.3.1.5). Catalysed by xylose isomerase: X809_37435.
  Cob(I)alamin <=> Cobamide coenzyme. ATP + Cob(I)alamin <=> Triphosphate + Cobamide coenzyme (R01492, EC 2.5.1.17). Catalysed by cob(I)alamin adenosyltransferase: X809_07870.
  Deoxycytidine <=> dCMP. dCMP + H2O <=> Deoxycytidine + Orthophosphate (R01664, EC 3.1.3.5, 3.1.3.-). Catalysed by 5'-nucleotidase: X809_08450; pyrimidine 5'-nucleotidase: X809_07520; 5'-nucleotidase / UDP-sugar diphosphatase: X809_05540.
  Deoxycytidine <=> dCMP. ATP + Deoxycytidine <=> ADP + dCMP (R01666, EC 2.7.1.74). Catalysed by deoxyadenosine/deoxycytidine kinase: X809_04240.
  Butanoic acid <=> Butanoyl-CoA. Butanoyl-CoA + Acetate <=> Butanoic acid + Acetyl-CoA (R01179, EC 2.8.3.8). Catalysed by acetate CoA/acetoacetate CoA-transferase alpha subunit: X809_06075; acetate CoA/acetoacetate CoA-transferase beta subunit: X809_06070.
  (R)-S-Lactoylglutathione <=> (R)-Lactate. (R)-S-Lactoylglutathione + H2O <=> Glutathione + (R)-Lactate (R01736, EC 3.1.2.6). Catalysed by hydroxyacylglutathione hydrolase: X809_37150.
  O-Acetyl-L-homoserine <=> L-Homoserine. Acetyl-CoA + L-Homoserine <=> CoA + O-Acetyl-L-homoserine (R01776, EC 2.3.1.31). Catalysed by homoserine O-succinyltransferase/O-acetyltransferase: X809_07905.
  O-Acetyl-L-homoserine <=> L-Homocysteine. O-Acetyl-L-homoserine + Thiosulfate + Thioredoxin + H+ <=> L-Homocysteine + Sulfite + Thioredoxin disulfide + Acetate (R02026). Catalysed by cystathionine gamma-synthase: X809_07910; O-acetylhomoserine (thiol)-lyase: X809_02300.
  D-Mannitol 1-phosphate <=> D-Fructose 6-phosphate. D-Mannitol 1-phosphate + NAD+ <=> D-Fructose 6-phosphate + NADH + H+ (R00758, EC 1.1.1.17). Catalysed by mannitol-1-phosphate 5-dehydrogenase: X809_34925.
  (S)-Lactaldehyde <=> Methylglyoxal. (S)-Lactaldehyde + NADP+ <=> Methylglyoxal + NADPH + H+ (R02260, EC 1.1.1.283). Catalysed by methylglyoxal/glyoxal reductase: X809_01195, X809_03880.
  (S)-Lactaldehyde <=> Methylglyoxal. (S)-Lactaldehyde + NAD+ <=> Methylglyoxal + NADH + H+ (R10715, EC 1.1.1.6). Catalysed by glycerol dehydrogenase: X809_29500, X809_32435, gldA.
  Nicotinamide-beta-riboside <=> Nicotinamide. Nicotinamide-beta-riboside + Orthophosphate <=> Nicotinamide + alpha-D-Ribose 1-phosphate (R02294, EC 2.4.2.1). Catalysed by purine-nucleoside phosphorylase: X809_31325; purine-nucleoside phosphorylase: X809_37820.
  Nicotinamide-beta-riboside <=> Nicotinamide D-ribonucleotide. Nicotinamide D-ribonucleotide + H2O <=> Nicotinamide-beta-riboside + Orthophosphate (R02323, EC 3.1.3.5). Catalysed by 5'-nucleotidase: X809_08450; 5'-nucleotidase / UDP-sugar diphosphatase: X809_05540.
  Nicotinamide D-ribonucleotide <=> NAD+. NAD+ + H2O <=> AMP + Nicotinamide D-ribonucleotide (R00103, EC 3.6.1.22). Catalysed by NAD+ diphosphatase: X809_02450.
  Nicotinamide D-ribonucleotide <=> NAD+. ATP + Nicotinamide D-ribonucleotide <=> Diphosphate + NAD+ (R00137, EC 2.7.7.18). Catalysed by nicotinate-nucleotide adenylyltransferase: nadD.
  L-Rhamnose <=> L-Rhamnulose (R02437, EC 5.3.1.14). Catalysed by L-rhamnose isomerase: X809_41290; L-rhamnose isomerase / sugar isomerase: X809_11610.
  L-Rhamnulose <=> L-Rhamnulose 1-phosphate. ATP + L-Rhamnulose <=> ADP + L-Rhamnulose 1-phosphate (R03014, EC 2.7.1.5). Catalysed by rhamnulokinase: X809_11615, X809_41285.
  L-Rhamnulose 1-phosphate <=> Glycerone phosphate. L-Rhamnulose 1-phosphate <=> Glycerone phosphate + (S)-Lactaldehyde (R02263, EC 4.1.2.19). Catalysed by rhamnulose-1-phosphate aldolase: X809_41295.
  Deoxycytidine <=> Deoxyuridine. Deoxycytidine + H2O <=> Deoxyuridine + Ammonia (R02485, EC 3.5.4.5). Catalysed by cytidine deaminase: X809_37835.
  Deoxyuridine <=> dUMP. ATP + Deoxyuridine <=> ADP + dUMP (R02099, EC 2.7.1.21). Catalysed by thymidine kinase: X809_31395.
  Deoxyuridine <=> dUMP. dUMP + H2O <=> Deoxyuridine + Orthophosphate (R02102, EC 3.1.3.5, 3.1.3.-). Catalysed by 5'-nucleotidase: X809_08450; pyrimidine 5'-nucleotidase: X809_07520; 5'-nucleotidase / UDP-sugar diphosphatase: X809_05540.
  Deoxyuridine <=> Uracil. Deoxyuridine + Orthophosphate <=> Uracil + 2-Deoxy-D-ribose 1-phosphate (R02484, EC 2.4.2.2, 2.4.2.1). Catalysed by pyrimidine-nucleoside phosphorylase: deoA; purine-nucleoside phosphorylase: X809_31325; purine-nucleoside phosphorylase: X809_37820.
  (R)-S-Lactoylglutathione <=> Methylglyoxal. (R)-S-Lactoylglutathione <=> Glutathione + Methylglyoxal (R02530, EC 4.4.1.5). Catalysed by lactoylglutathione lyase: X809_11545, X809_11995.
  Mannitol <=> D-Mannitol 1-phosphate. Protein N(pi)-phospho-L-histidine + Mannitol <=> Protein histidine + D-Mannitol 1-phosphate (R02704, EC 2.7.1.197). Catalysed by mannitol PTS system EIIA component: X809_34930; mannitol PTS system EIICBA or EIICB component: X809_34940.
  beta-D-Fructose 6-phosphate <=> alpha-D-Glucose 6-phosphate. alpha-D-Glucose 6-phosphate <=> beta-D-Fructose 6-phosphate (R02740, EC 5.3.1.9). Catalysed by glucose-6-phosphate isomerase: X809_07025.
  2-Deoxy-D-ribose 1-phosphate <=> 2-Deoxy-D-ribose 5-phosphate (R02749, EC 5.4.2.7). Catalysed by phosphopentomutase: X809_37825.
  2-Deoxy-D-ribose 5-phosphate <=> D-Glyceraldehyde 3-phosphate. 2-Deoxy-D-ribose 5-phosphate <=> D-Glyceraldehyde 3-phosphate + Acetaldehyde (R01066, EC 4.1.2.4). Catalysed by deoxyribose-phosphate aldolase: X809_37840.
  2-Deoxy-D-ribose 5-phosphate <=> Deoxyribose. 2-Deoxy-D-ribose 5-phosphate + ADP <=> Deoxyribose + ATP (R02750, EC 2.7.1.15). Catalysed by ribokinase: X809_29735.
  3-Oxoacyl-[acyl-carrier protein] <=> (3R)-3-Hydroxyacyl-[acyl-carrier protein]. (3R)-3-Hydroxyacyl-[acyl-carrier protein] + NADP+ <=> 3-Oxoacyl-[acyl-carrier protein] + NADPH + H+ (R02767, EC 1.1.1.100). Catalysed by 3-oxoacyl-[acyl-carrier protein] reductase: X809_10020, X809_10545, X809_11400, X809_28075, X809_29745, fabG, X809_41355, X809_41395.
  (3R)-3-Hydroxyacyl-[acyl-carrier protein] <=> trans-2,3-Dehydroacyl-[acyl-carrier protein]. (3R)-3-Hydroxyacyl-[acyl-carrier protein] <=> trans-2,3-Dehydroacyl-[acyl-carrier protein] + H2O (R10208, EC 4.2.1.59). Catalysed by 3-hydroxyacyl-[acyl-carrier-protein] dehydratase: X809_39720.
  UDP-N-acetylmuramoyl-L-alanine <=> UDP-N-acetylmuramoyl-L-alanyl-D-glutamate. ATP + UDP-N-acetylmuramoyl-L-alanine + D-Glutamate <=> ADP + Orthophosphate + UDP-N-acetylmuramoyl-L-alanyl-D-glutamate (R02783, EC 6.3.2.9). Catalysed by UDP-N-acetylmuramoylalanine--D-glutamate ligase: murD (X809_17545).
  UDP-N-acetylmuramoyl-L-alanyl-gamma-D-glutamyl-L-lysine <=> UDPMurNAc(oyl-L-Ala-D-gamma-Glu-L-Lys-D-Ala-D-Ala). ATP + UDP-N-acetylmuramoyl-L-alanyl-gamma-D-glutamyl-L-lysine + D-Alanyl-D-alanine <=> ADP + Orthophosphate + UDPMurNAc(oyl-L-Ala-D-gamma-Glu-L-Lys-D-Ala-D-Ala) (R04573, EC 6.3.2.10). Catalysed by UDP-N-acetylmuramoyl-tripeptide--D-alanyl-D-alanine ligase: X809_32690.
  UDPMurNAc(oyl-L-Ala-D-gamma-Glu-L-Lys-D-Ala-D-Ala) <=> MurAc(oyl-L-Ala-D-gamma-Glu-L-Lys-D-Ala-D-Ala)-diphospho-undecaprenol. UDPMurNAc(oyl-L-Ala-D-gamma-Glu-L-Lys-D-Ala-D-Ala) + di-trans,poly-cis-Undecaprenyl phosphate <=> UMP + MurAc(oyl-L-Ala-D-gamma-Glu-L-Lys-D-Ala-D-Ala)-diphospho-undecaprenol (R05629, EC 2.7.8.13). Catalysed by phospho-N-acetylmuramoyl-pentapeptide-transferase: X809_17550.
  MurAc(oyl-L-Ala-D-gamma-Glu-L-Lys-D-Ala-D-Ala)-diphospho-undecaprenol <=> Undecaprenyl-diphospho-N-acetylmuramoyl-(N-acetylglucosamine)-L-alanyl-gamma-D-glutamyl-L-lysyl-D-alanyl-D-alanine. MurAc(oyl-L-Ala-D-gamma-Glu-L-Lys-D-Ala-D-Ala)-diphospho-undecaprenol + UDP-N-acetyl-alpha-D-glucosamine <=> Undecaprenyl-diphospho-N-acetylmuramoyl-(N-acetylglucosamine)-L-alanyl-gamma-D-glutamyl-L-lysyl-D-alanyl-D-alanine + UDP (R05662, EC 2.4.1.227). Catalysed by UDP-N-acetylglucosamine--N-acetylmuramyl-(pentapeptide) pyrophosphoryl-undecaprenol N-acetylglucosamine transferase: X809_02350, X809_32680.
  XTP <=> Xanthosine 5'-phosphate. XTP + H2O <=> Xanthosine 5'-phosphate + Diphosphate (R02720, EC 3.6.1.66). Catalysed by XTP/dITP diphosphohydrolase: X809_35860.
  Pantetheine <=> Pantetheine 4'-phosphate. ATP + Pantetheine <=> ADP + Pantetheine 4'-phosphate (R02971, EC 2.7.1.33). Catalysed by type III pantothenate kinase: X809_00320.
  3-Mercaptolactate <=> Mercaptopyruvate. 3-Mercaptolactate + NAD+ <=> Mercaptopyruvate + NADH + H+ (R03104, EC 1.1.1.27). Catalysed by L-lactate dehydrogenase: ldh, X809_29550.
  UDP-N-acetylmuramoyl-L-alanine <=> UDP-N-acetylmuramate. ATP + UDP-N-acetylmuramate + L-Alanine <=> ADP + Orthophosphate + UDP-N-acetylmuramoyl-L-alanine (R03193, EC 6.3.2.8). Catalysed by UDP-N-acetylmuramate--alanine ligase: murC (X809_35490).
  O-Acetyl-L-homoserine <=> L-Cystathionine. O-Acetyl-L-homoserine + L-Cysteine <=> L-Cystathionine + Acetate (R03217, EC 2.5.1.48). Catalysed by cystathionine gamma-synthase: X809_07910.
  2-Carboxy-2,5-dihydro-5-oxofuran-2-acetate <=> 2-Oxo-2,3-dihydrofuran-5-acetate. 2-Carboxy-2,5-dihydro-5-oxofuran-2-acetate <=> 2-Oxo-2,3-dihydrofuran-5-acetate + CO2 (R03470, EC 4.1.1.44). Catalysed by 4-carboxymuconolactone decarboxylase: X809_08815, X809_29230.
  2',3'-Cyclic AMP <=> 3'-AMP. 2',3'-Cyclic AMP + H2O <=> 3'-AMP (R03537, EC 3.1.4.16). Catalysed by 2',3'-cyclic-nucleotide 2'-phosphodiesterase / 3'-nucleotidase: X809_01945, cpdB (X809_22950); 2',3'-cyclic-nucleotide 2'-phosphodiesterase: X809_10600.
  3'-AMP <=> Adenosine. 3'-AMP + H2O <=> Adenosine + Orthophosphate (R01562, EC 3.1.3.6). Catalysed by 2',3'-cyclic-nucleotide 2'-phosphodiesterase / 3'-nucleotidase: X809_01945, cpdB.
  2',3'-Cyclic UMP <=> 3'-UMP. 2',3'-Cyclic UMP + H2O <=> 3'-UMP (R03538, EC 3.1.4.16). Catalysed by 2',3'-cyclic-nucleotide 2'-phosphodiesterase / 3'-nucleotidase: X809_01945, cpdB; 2',3'-cyclic-nucleotide 2'-phosphodiesterase: X809_10600.
  3'-UMP <=> Uridine. 3'-UMP + H2O <=> Uridine + Orthophosphate (R01877, EC 3.1.3.6). Catalysed by 2',3'-cyclic-nucleotide 2'-phosphodiesterase / 3'-nucleotidase: X809_01945, cpdB.
  Carbamate <=> Carbamoyl phosphate. ATP + Carbamate <=> ADP + Carbamoyl phosphate (R01395, EC 6.3.5.5). Catalysed by carbamoyl-phosphate synthase large subunit: X809_32560; carbamoyl-phosphate synthase small subunit: X809_32565.
  D-Allose 6-phosphate <=> D-Allulose 6-phosphate (R09030, EC 5.3.1.6). Catalysed by ribose 5-phosphate isomerase B: X809_02925.
  L-Selenocysteine <=> L-Alanine + Hydrogen selenide. L-Selenocysteine + Reduced acceptor <=> Hydrogen selenide + L-Alanine + Acceptor (R03599, EC 4.4.1.16). Catalysed by cysteine desulfurase / selenocysteine lyase: X809_08425.
  Glutaminyl-tRNA <=> L-Glutamine. ATP + L-Glutamine + tRNA(Gln) <=> AMP + Diphosphate + Glutaminyl-tRNA (R03652, EC 6.1.1.18). Catalysed by glutaminyl-tRNA synthetase: X809_39985.
  Phylloquinone <=> Phylloquinol. Phylloquinone + NADH + H+ <=> Phylloquinol + NAD+ (R03816, EC 1.6.5.2). Catalysed by NAD(P)H dehydrogenase (quinone): X809_03220, X809_09900, X809_34520; NAD(P)H dehydrogenase (quinone): X809_37480; NAD(P)H dehydrogenase (quinone): X809_41515, X809_41550, X809_41760.
  Glutaminyl-tRNA <=> L-Glutamyl-tRNA(Gln). Glutaminyl-tRNA + L-Glutamate + Orthophosphate + ADP <=> L-Glutamyl-tRNA(Gln) + L-Glutamine + ATP + H2O (R03905, EC 6.3.5.7). Catalysed by aspartyl-tRNA(Asn)/glutamyl-tRNA(Gln) amidotransferase subunit A: gatA (X809_37130); aspartyl-tRNA(Asn)/glutamyl-tRNA(Gln) amidotransferase subunit B: X809_37125; aspartyl-tRNA(Asn)/glutamyl-tRNA(Gln) amidotransferase subunit C: X809_37135.
  L-Glutamyl-tRNA(Gln) <=> L-Glutamate. ATP + L-Glutamate + tRNA(Gln) <=> AMP + Diphosphate + L-Glutamyl-tRNA(Gln) (R03651, EC 6.1.1.24). Catalysed by nondiscriminating glutamyl-tRNA synthetase: X809_39030.
  2',3'-Cyclic CMP <=> 3'-CMP. 2',3'-Cyclic CMP + H2O <=> 3'-CMP (R03929, EC 3.1.4.16). Catalysed by 2',3'-cyclic-nucleotide 2'-phosphodiesterase / 3'-nucleotidase: X809_01945, cpdB; 2',3'-cyclic-nucleotide 2'-phosphodiesterase: X809_10600.
  3'-CMP <=> Cytidine. 3'-CMP + H2O <=> Cytidine + Orthophosphate (R02370, EC 3.1.3.6). Catalysed by 2',3'-cyclic-nucleotide 2'-phosphodiesterase / 3'-nucleotidase: X809_01945, cpdB.
  2-Aminoethylphosphonate <=> Phosphonoacetaldehyde. 2-Aminoethylphosphonate + Pyruvate <=> Phosphonoacetaldehyde + L-Alanine (R04152, EC 2.6.1.37). Catalysed by 2-aminoethylphosphonate-pyruvate transaminase: X809_41420.
  alpha-D-Galactosyl-(1->4)-beta-D-galactosyl-(1->4)-beta-D-glucosyl-(1<->1)-ceramide <=> Lactosylceramide. alpha-D-Galactosyl-(1->4)-beta-D-galactosyl-(1->4)-beta-D-glucosyl-(1<->1)-ceramide + H2O <=> D-Galactose + Lactosylceramide (R03618, EC 3.2.1.22). Catalysed by alpha-galactosidase: X809_02520, X809_03445, X809_11935, X809_27945.
  Phenylpropanoate <=> cis-3-(Carboxy-ethyl)-3,5-cyclo-hexadiene-1,2-diol. Phenylpropanoate + Oxygen + NADH + H+ <=> cis-3-(Carboxy-ethyl)-3,5-cyclo-hexadiene-1,2-diol + NAD+ (R06782, EC 1.14.12.19). Catalysed by 3-phenylpropionate/trans-cinnamate dioxygenase ferredoxin reductase component: X809_40900.
  L-Selenocysteine <=> L-Selenocystathionine. O-Phosphorylhomoserine + L-Selenocysteine <=> L-Selenocystathionine + Orthophosphate (R04944, EC 2.5.1.48). Catalysed by cystathionine gamma-synthase: X809_07910.
  L-Selenocystathionine <=> Selenohomocysteine. L-Selenocystathionine + H2O <=> Selenohomocysteine + Ammonia + Pyruvate (R04941, EC 4.4.1.13). Catalysed by cysteine-S-conjugate beta-lyase: X809_07915.
  Selenohomocysteine <=> L-Selenomethionine. Selenohomocysteine + 5-Methyltetrahydropteroyltri-L-glutamate <=> L-Selenomethionine + Tetrahydropteroyltri-L-glutamate (R09365, EC 2.1.1.13, 2.1.1.14). Catalysed by 5-methyltetrahydrofolate--homocysteine methyltransferase: X809_30100; 5-methyltetrahydropteroyltriglutamate--homocysteine methyltransferase: X809_40390; methionine synthase / methylenetetrahydrofolate reductase (NADH): X809_31860.
  L-Selenomethionine <=> Selenomethionyl-tRNA(Met). ATP + L-Selenomethionine + tRNA(Met) <=> AMP + Diphosphate + Selenomethionyl-tRNA(Met) (R04773, EC 6.1.1.10). Catalysed by methionyl-tRNA synthetase: X809_16420.
  L-Selenocysteine <=> L-Selenocystathionine. O-Succinyl-L-homoserine + L-Selenocysteine <=> L-Selenocystathionine + Succinate (R04946, EC 2.5.1.48). Catalysed by cystathionine gamma-synthase: X809_07910.
  2',3'-Cyclic GMP <=> Guanosine 3'-phosphate. 2',3'-Cyclic GMP + H2O <=> Guanosine 3'-phosphate (R05135, EC 3.1.4.16). Catalysed by 2',3'-cyclic-nucleotide 2'-phosphodiesterase / 3'-nucleotidase: X809_01945, cpdB; 2',3'-cyclic-nucleotide 2'-phosphodiesterase: X809_10600.
  Guanosine 3'-phosphate <=> Guanosine. Guanosine 3'-phosphate + H2O <=> Guanosine + Orthophosphate (R02148, EC 3.1.3.6). Catalysed by 2',3'-cyclic-nucleotide 2'-phosphodiesterase / 3'-nucleotidase: X809_01945, cpdB.
  trans-3-Chloroallyl aldehyde <=> trans-3-Chloro-2-propene-1-ol. trans-3-Chloro-2-propene-1-ol + NAD+ <=> trans-3-Chloroallyl aldehyde + NADH + H+ (R05233, EC 1.1.1.1). Catalysed by acetaldehyde dehydrogenase / alcohol dehydrogenase: X809_31630; alcohol dehydrogenase, propanol-preferring: adhP, X809_28720.
  cis-3-Chloroallyl aldehyde <=> cis-3-Chloro-2-propene-1-ol. cis-3-Chloro-2-propene-1-ol + NAD+ <=> cis-3-Chloroallyl aldehyde + NADH + H+ (R05234, EC 1.1.1.1). Catalysed by acetaldehyde dehydrogenase / alcohol dehydrogenase: X809_31630; alcohol dehydrogenase, propanol-preferring: adhP, X809_28720.
  4-Chlorocatechol <=> 5-Chloro-2-hydroxymuconic semialdehyde. 4-Chlorocatechol + Oxygen <=> 5-Chloro-2-hydroxymuconic semialdehyde (R05406, EC 1.13.11.2). Catalysed by catechol 2,3-dioxygenase: X809_29390.
  Biuret <=> Urea-1-carboxylate. Biuret + H2O <=> Urea-1-carboxylate + Ammonia (R05563, EC 3.5.1.84). Catalysed by biuret amidohydrolase: X809_33825, X809_33830.
  L-Allothreonine <=> Glycine. L-Allothreonine <=> Glycine + Acetaldehyde (R06171, EC 4.1.2.48). Catalysed by threonine aldolase: X809_37990.
  (R)-Lipoate <=> Lipoyl-AMP. ATP + (R)-Lipoate <=> Diphosphate + Lipoyl-AMP (R07770, EC 6.3.1.20). Catalysed by lipoate---protein ligase: X809_07070.
  scyllo-Inositol <=> 2,4,6/3,5-Pentahydroxycyclohexanone. scyllo-Inositol + NADP+ <=> 2,4,6/3,5-Pentahydroxycyclohexanone + NADPH + H+ (R09954, EC 1.1.1.-). Catalysed by scyllo-inositol 2-dehydrogenase (NADP+): X809_04245, X809_29240.
  Linamarin <=> Acetone cyanohydrin. Linamarin + H2O <=> Acetone cyanohydrin + beta-D-Glucose (R10040, EC 3.2.1.21). Catalysed by beta-glucosidase: X809_00770, X809_01350, X809_04425, X809_05475, X809_28680, X809_28685, X809_40370; beta-glucosidase: X809_35610, X809_37550.
  Maltose 6'-phosphate <=> Maltose. Maltose 6'-phosphate + H2O <=> Maltose + Orthophosphate (R10486, EC 3.1.3.90). Catalysed by maltose 6'-phosphate phosphatase: X809_01005.
  Propane-1,2-diol <=> Hydroxyacetone. Propane-1,2-diol + NAD+ <=> Hydroxyacetone + NADH + H+ (R10717, EC 1.1.1.6). Catalysed by glycerol dehydrogenase: X809_29500, X809_32435, gldA.
  (S)-2-Aminobutanoate <=> 2-Oxobutanoate. (S)-2-Aminobutanoate + 2-Oxoglutarate <=> 2-Oxobutanoate + L-Glutamate (R10991, EC 2.6.1.42). Catalysed by branched-chain amino acid aminotransferase: X809_35380.
  (R)-Lipoate <=> Enzyme N6-(lipoyl)lysine. ATP + (R)-Lipoate + [Lipoyl-carrier protein]-L-lysine <=> Protein N6-(lipoyl)lysine + AMP + Diphosphate (R11143, EC 6.3.1.20). Catalysed by lipoate---protein ligase: X809_07070.
  Isomaltose <=> D-Glucose. Isomaltose + H2O <=> alpha-D-Glucose + D-Glucose (R01718, EC 3.2.1.10). Catalysed by oligo-1,6-glucosidase: X809_01975.
  Acyl-[acyl-carrier protein] <=> Acyl phosphate. Acyl-[acyl-carrier protein] + Orthophosphate <=> Acyl phosphate + Acyl-carrier protein (R12240, EC 2.3.1.274). Catalysed by phosphate acyltransferase: X809_10005.
  (R)-Lipoate <=> Lipoylprotein. ATP + (R)-Lipoate + Glycine cleavage system H <=> Lipoylprotein + AMP + Diphosphate (R12433, EC 6.3.1.20). Catalysed by lipoate---protein ligase: X809_07070.
  Dihydrolipoate <=> Dihydrolipoyl-AMP. ATP + Dihydrolipoate <=> Dihydrolipoyl-AMP + Diphosphate (R12434). Catalysed by lipoate---protein ligase: X809_07070.
  Daidzin <=> Daidzein. Daidzin + H2O <=> Daidzein + beta-D-Glucose (R13051, EC 3.2.1.21). Catalysed by beta-glucosidase: X809_00770, X809_01350, X809_04425, X809_05475, X809_28680, X809_28685, X809_40370; beta-glucosidase: X809_35610, X809_37550.
  Kaempferol <=> Dihydrokaempferol (R13068). Catalysed by flavone/flavonol reductase: X809_28335.
  Acyl-[acyl-carrier protein] + Malonyl-[acyl-carrier protein] <=> 3-Oxoacyl-[acyl-carrier protein] + CO2 + Acyl-carrier protein (R02768, EC 2.3.1.179). Catalysed by 3-oxoacyl-[acyl-carrier-protein] synthase II: X809_09455, X809_10030.

Other genes on the map:
  X809_39810: ATP synthase F0 subunit A [K02108]
  X809_39800: ATP synthase F0F1 subunit B [K02109]
  X809_39805: ATP synthase F0F1 subunit C [K02110]
  X809_39790: ATP F0F1 synthase subunit alpha [K02111; EC 7.1.2.2, 7.2.2.1]
  X809_39780: ATP F0F1 synthase subunit beta [K02112; EC 7.1.2.2, 7.2.2.1]
  X809_39795: ATP synthase F0F1 subunit delta [K02113]
  X809_39775: ATP synthase F1 subunit epsilon [K02114]
  X809_39785: ATP F0F1 synthase subunit gamma [K02115]
  X809_37530: cytochrome o ubiquinol oxidase subunit III [K02299]
  X809_37525: heme transporter CcmD [K02300]
  X809_36075: glucosamine-6-phosphate deaminase [K02564; EC 3.5.99.6]
  X809_31755: carboxypeptidase [K03693]
  X809_31985: carboxypeptidase [K03693]
  X809_36525: NADH dehydrogenase [K03885; EC 1.6.5.9]
  X809_40780: pyridine nucleotide-disulfide oxidoreductase [K03885; EC 1.6.5.9]
  X809_31210: peptidase M15 [K07258; EC 3.4.16.4]
  X809_31310: D-alanyl-D-alanine carboxypeptidase [K07258; EC 3.4.16.4]
  X809_42035: peptidase M15 [K07258; EC 3.4.16.4]
  X809_02420: peptidase M15 [K07260; EC 3.4.17.14]
  X809_32700: stage V sporulation protein D [K08384]
  X809_32705: stage V sporulation protein D [K08724]
  X809_30300: penicillin-binding protein [K12555; EC 2.4.99.28, 3.4.16.4]
  X809_03975: thiosulfate dehydrogenase (quinone) large subunit [K16937; EC 1.8.5.2]
  X809_36715: cell division protein FtsI [K21465]

This pathway is Metabolic pathways - Paenibacillus polymyxa CR1.
KEGG pathway ppol01100

Modules complete in this genome:
  Valine/isoleucine biosynthesis, pyruvate => valine / 2-oxobutanoate => isoleucine (M00019)
  Serine biosynthesis, glycerate-3P => serine (M00020)
  Cysteine biosynthesis, serine => cysteine (M00021)
  Shikimate pathway, phosphoenolpyruvate + erythrose-4P => chorismate (M00022)
  C10-C20 isoprenoid biosynthesis, bacteria (M00364)
  Histidine biosynthesis, PRPP => histidine (M00026)
  Ornithine biosynthesis, glutamate => ornithine (M00028)
  De novo purine biosynthesis, PRPP + glutamine => IMP (M00048)
  Adenine ribonucleotide biosynthesis, IMP => ADP,ATP (M00049)
  Deoxyribonucleotide biosynthesis, ADP/GDP/CDP/UDP => dATP/dGTP/dCTP/dUTP (M00053)
  Methionine salvage pathway (M00034)
  Glucuronate degradation, glucuronate => pyruvate + glyceraldehyde-3P (M00061)
  C1-unit interconversion, prokaryotes (M00140)
  Citrate cycle, first carbon oxidation, oxaloacetate => 2-oxoglutarate (M00010)
  Citrate cycle, second carbon oxidation, 2-oxoglutarate => oxaloacetate (M00011)
  Glycolysis, core module involving three-carbon compounds (M00002)
  Pentose phosphate pathway (Pentose phosphate cycle) (M00004)
  PRPP biosynthesis, ribose-5P => PRPP (M00005)
  Pentose phosphate pathway, oxidative phase, glucose-6P => ribulose-5P (M00006)
  NAD biosynthesis, aspartate => quinolinate => NAD (M00115)
  Pantothenate biosynthesis, valine/L-aspartate => pantothenate (M00119)
  Lysine biosynthesis, acetyl-DAP pathway, aspartate => lysine (M00525)
  Pentose phosphate pathway, non-oxidative phase, fructose-6P => ribose-5P (M00007)
  Citrate cycle (TCA cycle, Krebs cycle) (M00009)
  Proline biosynthesis, glutamate => proline (M00015)
  Methionine biosynthesis, aspartate => homoserine => methionine (M00017)
  Threonine biosynthesis, aspartate => homoserine => threonine (M00018)
  Coenzyme A biosynthesis, pantothenate => CoA (M00120)
  Heme biosynthesis, plants and bacteria, glutamate => heme (M00121)
  Cobalamin biosynthesis, cobyrinate a,c-diamide => cobalamin (M00122)
  C5 isoprenoid biosynthesis, non-mevalonate pathway (M00096)
  UDP-Glc biosynthesis, Glc => UDP-Glc (M00549)
  Glycine cleavage system (M00621)
  Galactose degradation, Leloir pathway, galactose => alpha-D-glucose-1P (M00632)
  Assimilatory nitrate reduction, nitrate => ammonia (M00531)
  UDP-Gal biosynthesis, Gal => UDP-Gal (M00554)
  Isoleucine biosynthesis, threonine => 2-oxobutanoate => isoleucine (M00570)
  Galacturonate degradation, bacteria, galacturonate => pyruvate + glyceraldehyde-3P (M00631)
  F-type ATPase, prokaryotes and chloroplasts (M00157)
  Phosphate acetyltransferase-acetate kinase pathway, acetyl-CoA => acetate (M00579)
  Pentose phosphate pathway, archaea, fructose-6P => ribose-5P (M00580)
  Leucine biosynthesis, 2-oxoisovalerate => 2-oxoisocaproate (M00432)
  Fatty acid biosynthesis, initiation (M00082)
  Fatty acid biosynthesis, elongation (M00083)
  CAM (Crassulacean acid metabolism), dark (M00168)
  Pyruvate oxidation, pyruvate => acetyl-CoA (M00307)
  Phosphatidylethanolamine (PE) biosynthesis, PA => PS => PE (M00093)
  Nitrogen fixation, nitrogen => ammonia (M00175)
  Arginine biosynthesis, ornithine => arginine (M00844)
  dTDP-L-Rha biosynthesis, Glc-1P => dTDP-L-Rha (M00793)
  Glycogen biosynthesis, glucose-1P => glycogen/starch (M00854)
  Lipoic acid biosynthesis, plants and bacteria, octanoyl-ACP => dihydrolipoyl-E2/H (M00881)
  Molybdenum cofactor biosynthesis, GTP => molybdenum cofactor (M00880)
  Pyrimidine deoxyribonucleotide biosynthesis, UDP => dTTP (M00938)
  Heme biosynthesis, bacteria, glutamyl-tRNA => coproporphyrin III => heme (M00926)
  UDP-GlcNAc biosynthesis, prokaryotes, Fru-6P => UDP-GlcNAc (M00909)
  Thiamine salvage pathway, HMP/HET => TMP (M00899)
  UDP-MurNAc biosynthesis, Fru-6P => UDP-MurNAc (M00995)
  GDP-L-Fuc biosynthesis, GDP-Man => GDP-L-Fuc (M01016)
  PreQ1 biosynthesis, GTP => 7-Aminomethyl-7-deazaguanine (M00988)

Related pathways:
  Glycolysis / Gluconeogenesis; Citrate cycle (TCA cycle); Pentose phosphate pathway; Pentose and glucuronate interconversions; Fructose and mannose metabolism; Galactose metabolism; Ascorbate and aldarate metabolism; Fatty acid biosynthesis; Fatty acid degradation; Ubiquinone and other terpenoid-quinone biosynthesis; Oxidative phosphorylation; Arginine biosynthesis; Purine metabolism; Pyrimidine metabolism; Alanine, aspartate and glutamate metabolism; Glycine, serine and threonine metabolism; Monobactam biosynthesis; Cysteine and methionine metabolism; Valine, leucine and isoleucine degradation; Valine, leucine and isoleucine biosynthesis; Lysine biosynthesis; Lysine degradation; Arginine and proline metabolism; Carbapenem biosynthesis; Histidine metabolism; Tyrosine metabolism; Phenylalanine metabolism; Benzoate degradation; Tryptophan metabolism; Phenylalanine, tyrosine and tryptophan biosynthesis; Novobiocin biosynthesis; beta-Alanine metabolism; Taurine and hypotaurine metabolism; Phosphonate and phosphinate metabolism; Selenocompound metabolism; Cyanoamino acid metabolism; D-Amino acid metabolism; Glutathione metabolism; Starch and sucrose metabolism; Other glycan degradation; Amino sugar and nucleotide sugar metabolism; Streptomycin biosynthesis; Polyketide sugar unit biosynthesis; Acarbose and validamycin biosynthesis; O-Antigen nucleotide sugar biosynthesis; O-Antigen repeat unit biosynthesis; Exopolysaccharide biosynthesis; Peptidoglycan biosynthesis; Teichoic acid biosynthesis; Glycerolipid metabolism; Inositol phosphate metabolism; Glycerophospholipid metabolism; Sphingolipid metabolism; Pyruvate metabolism; Xylene degradation; Chloroalkane and chloroalkene degradation; Naphthalene degradation; Aminobenzoate degradation; Glyoxylate and dicarboxylate metabolism; Nitrotoluene degradation; Propanoate metabolism; Styrene degradation; Butanoate metabolism; C5-Branched dibasic acid metabolism; One carbon pool by folate; Methane metabolism; Thiamine metabolism; Riboflavin metabolism; Vitamin B6 metabolism; Nicotinate and nicotinamide metabolism; Pantothenate and CoA biosynthesis; Biotin metabolism; Lipoic acid metabolism; Folate biosynthesis; Atrazine degradation; Porphyrin metabolism; Terpenoid backbone biosynthesis; Nitrogen metabolism; Sulfur metabolism; Degradation of flavonoids; Biosynthesis of various other secondary metabolites; Biosynthesis of various antibiotics; Biosynthesis of various plant secondary metabolites
